One subsystem of Oribacterium_sp._P6A1_[OrispP6A1_FD]-draft (thh32/MiMiC2), a genome-scale metabolic model of Oribacterium sp. P6A1: 4 reactions and 1 gene.

- H2O + O2 + Tyramine -> NH3 + H2O2 + 4-Hydroxyphenylacetaldehyde in the cytosol. Tyramine:oxygen oxidoreductase(deaminating)(flavin-containing) (EC 1.4.3.21), encoded by scaffold00013_44990_46165.
- H2O + O2 + Aminoacetone -> NH3 + H2O2 + 2-Oxopropanal in the cytosol. Aminoacetone:oxygen oxidoreductase(deaminating)(flavin-containing) (EC 1.4.3.21), encoded by scaffold00013_44990_46165.
- H2O + O2 + Phenethylamine -> NH3 + H2O2 + alpha-Tolualdehyde in the cytosol. Phenethylamine:oxygen oxidoreductase (deaminating) (EC 1.4.3.21), encoded by scaffold00013_44990_46165.
- H2O + O2 + Dopamine -> NH3 + H2O2 + Protocatechuatealdehyde in the cytosol. 4-(2-Aminoethyl)-1,2-benzenediol:oxygen oxidoreductase(deaminating)(flavin-containing) (EC 1.4.3.21), encoded by scaffold00013_44990_46165.

Subsystem: aromatic biogenic amine degradation (bacteria)